AGORA2 Cutibacterium acnes HL020PA1: Tryptophan metabolism
Organism: Cutibacterium acnes HL020PA1
9 reactions and 12 genes.

1. 2-Aminomuconate Reductase (AMCOXO), EC 1.5.1.-
   2-aminomuconate(2-) + H2O + H+ + NADPH -> 2-oxoadipate(2-) + NADP+ + Ammonium  (cytosol)
   Genes: WP_002515153.1
   KEGG R01938; MetaNetX MNXR95807

2. 5-(2-Formylethyl)-4,6-dihydroxypicolinate: NADP+ Oxidoreductase (FEDHPNTOR)
   5-(beta-Formylethyl)-4,6-dihydroxypicolinate + H2O + NADP+ <-> 5-(beta-Carboxyethyl)-4,6-dihydroxypicolinate + 2 H+ + NADPH  (cytosol)
   Genes: HMPREF9563_RS09985 or WP_011183651.1

3. 5-(2-Formylethyl)-4,6-dihydroxypicolinate: NAD+ Oxidoreductase (FEDHPOR)
   5-(beta-Formylethyl)-4,6-dihydroxypicolinate + H2O + NAD+ <-> 5-(beta-Carboxyethyl)-4,6-dihydroxypicolinate + 2 H+ + NADH  (cytosol)
   Genes: WP_011183651.1 or HMPREF9563_RS09985

4. Catalase (HMR_4227), EC 1.11.1.6
   2 3-hydroxyanthranilate + 4 O2 -> Cinnavalininate + 2 Hydrogen peroxide + 4 H+ + 2 superoxide  (cytosol)
   Genes: WP_002515777.1 or HMPREF9563_RS08960
   KEGG R02670

5. indole-3-glycerol-phosphate synthase (IGPS), EC 4.1.1.48
   1-(2-Carboxyphenylamino)-1-deoxy-D-ribulose 5-phosphate + H+ -> C-(3-Indolyl)-glycerol 3-phosphate + CO2 + H2O  (cytosol)
   Genes: 765065.3.1599_9.peg
   MetaNetX MNXR3091

6. tryptophan synthase (indoleglycerol phosphate) (TRPS1), EC 4.2.1.20
   C-(3-Indolyl)-glycerol 3-phosphate + L-serine -> Glyceraldehyde 3-phosphate + H2O + L-tryptophan  (cytosol)
   Genes: 765065.3.1597_10.peg or 765065.3.1598_11.peg
   MetaNetX MNXR7565

7. (1S,2R)-1-C-(indol-3-yl)glycerol 3-phosphate (TRPS3r), EC 4.2.1.20
   C-(3-Indolyl)-glycerol 3-phosphate <-> Glyceraldehyde 3-phosphate + Indole  (cytosol)
   Genes: (HMPREF9563_RS03780 and HMPREF9563_RS03785) or HMPREF9563_RS09910
   MetaNetX MNXR9546

8. tryptophan synthase (indole) (TRPS2), EC 4.2.1.122, 4.2.1.20
   Indole + L-serine -> H2O + L-tryptophan  (cytosol)
   Genes: (HMPREF9563_RS03785 and HMPREF9563_RS03780) or HMPREF9563_RS09910

9. Tryptophanase (L-tryptophan) irreversible (TRPAS2i)
   H2O + L-tryptophan -> Indole + Ammonium + Pyruvate  (cytosol)
   Genes: HMPREF9563_RS03460

Genes: WP_002515153.1, HMPREF9563_RS09985, WP_011183651.1, WP_002515777.1, HMPREF9563_RS08960, 765065.3.1599_9.peg, HMPREF9563_RS03460, 765065.3.1597_10.peg, 765065.3.1598_11.peg, HMPREF9563_RS03785, HMPREF9563_RS03780, HMPREF9563_RS09910